One subsystem of AGORA2 Enterococcus faecalis B2557, a genome-scale metabolic model of Enterococcus faecalis B2557, version 2.01: 6 reactions and 7 genes.

reaction | equation | compartment | EC | gene rule | PMID
Ferroxidase | 4 Fe2+ + 4 proton + O2 → 4 Fe3+ + 2 Water | cytosol | 1.16.3.1 | SA3_RS07200 or SA3_RS19155 | -
GTP diphosphokinase | ATP + GTP → AMP + Guanosine 3-diphosphate 5-triphosphate + proton | cytosol | 2.7.6.5 | SA3_RS13770 or SA3_RS16695 | -
5-Nucleotidase (dTMP) | Water + NMN → hydrogenphosphate + N-Ribosylnicotinamide | cytosol | 3.1.3.35, 3.1.3.5, 3.1.3.89 | SA3_RS04605 | -
pyrimidine phosphatase | 5-Amino-6-(5-phosphoribitylamino)uracil + Water → 4-(1-D-Ribitylamino)-5-aminouracil + hydrogenphosphate | cytosol | 3.1.3.- | 1157359.3.1002.peg | -
Riboflavin Kinase | ATP + Riboflavin → ADP + FMN + proton | cytosol | 2.7.1.26 | 1157359.3.1244_17_19.peg | -
FMN Adenylyltransferase | ATP + FMN + proton → Flavin adenine dinucleotide oxidized + Diphosphate | cytosol | 2.7.7.2 | 1157359.3.1244_17_19.peg | -

Genes: SA3_RS07200, SA3_RS19155, 1157359.3.1244_17_19.peg, SA3_RS13770, SA3_RS16695, SA3_RS04605, 1157359.3.1002.peg

Subsystem: Vitamin B2 metabolism